One subsystem of AGORA2 Salmonella enterica subsp enterica serovar Enteritidis str 629164 26, a genome-scale metabolic model of Salmonella enterica subsp enterica serovar Enteritidis str 629164 26, version 2.01: 10 reactions and 10 genes.

- (S)-3-hydroxybutanoyl-CoA(4-) ⇌ (R)-3-hydroxybutanoyl-CoA(4-) in the cytosol. (S)-3-Hydroxybutanoyl-coa[c] 3-epimerase (EC 5.1.2.3), encoded by SEEE6426_RS36420 or SEEE6426_RS24205.
- (R)-3-hydroxybutyrate + NAD+ ⇌ Acetoacetate + H+ + NADH in the cytosol. (R)-3-Hydroxybutanoate:NAD+ oxidoreductase (EC 1.1.1.30), encoded by SEEE6426_RS42685.
- Acetoacetyl-CoA + Acetate ⇌ Acetoacetate + Acetyl-CoA in the cytosol. Acetyl-CoA:acetoacetyl-CoA transferase, reversible (EC 2.8.3.8), encoded by SEEE6426_RS28465 and SEEE6426_RS28465.
- 4-Hydroxybutanoate + Acetyl-CoA ⇌ 4-Hydroxybutyryl-CoA + Acetate in the cytosol. acetyl-CoA: 4-hydroxybutanoate CoA transferase (EC 2.8.3.-), encoded by SEEE6426_RS43715.
- Acetate + Butanoyl-CoA ⇌ Acetyl-CoA + Butyrate in the cytosol. Acetyl-CoA:butyrate-CoA transferase, reversible (EC 2.8.3.8), encoded by SEEE6426_RS28465 and SEEE6426_RS28465.
- FAD + glutaryl-CoA(5-) + H+ → crotonoyl-CoA(4-) + CO2 + FADH2 in the cytosol. glutaryl-CoA dehydrogenase (EC 1.3.8.6), no gene assigned.
- crotonoyl-CoA(4-) + H+ + NADH ⇌ Butanoyl-CoA + NAD+ in the cytosol. acyl-CoA dehydrogenase (butanoyl-CoA) (EC 1.3.8.1), encoded by SEEE6426_RS39085.
- Hydroxymethylglutaryl-CoA → Acetoacetate + Acetyl-CoA in the cytosol. Hydroxymethylglutaryl-CoA lyase (EC 4.1.3.4), encoded by SEEE6426_RS43725.
- H2O + NAD+ + Succinic semialdehyde ⇌ 2 H+ + NADH + Succinate in the cytosol. succinate-semialdehyde dehydrogenase (NAD), reversible (EC 1.2.1.16, 1.2.1.24), encoded by SEEE6426_RS33080 or SEEE6426_RS30450.
- H2O + NADP+ + Succinic semialdehyde ⇌ 2 H+ + NADPH + Succinate in the cytosol. succinate-semialdehyde dehydrogenase (NADP), reversible (EC 1.2.1.16), encoded by SEEE6426_RS31590.

Genes: SEEE6426_RS36420, SEEE6426_RS24205, SEEE6426_RS28465, SEEE6426_RS43715, SEEE6426_RS39085, SEEE6426_RS42685, SEEE6426_RS43725, SEEE6426_RS33080, SEEE6426_RS30450, SEEE6426_RS31590

Subsystem: Butanoate metabolism